Glycolysis / Gluconeogenesis in Limosilactobacillus reuteri
Subsystem of Lactobacillus reuteri strain HI24 (Tjmoutinho/Lactobacillus), a genome-scale metabolic model of Limosilactobacillus reuteri. It holds 19 reactions and 39 genes.
The model file names no subsystems; reactions are grouped by the subsystem or pathway that their identifiers have in BiGG, VMH, KEGG or MetaCyc, so a group may be only a fragment of its pathway.

- Oxaloacetate + ITP ⇌ CO2 + Phosphoenolpyruvate + IDP in the cytosol. ITP:oxaloacetate carboxy-lyase (adding ITP; phosphoenolpyruvate-forming) (EC 4.1.1.32), encoded by 1598_._264_._peg_._2222.
- ATP + Pyruvate ⇌ ADP + Phosphoenolpyruvate + H+ in the cytosol. ATP:pyruvate 2-O-phosphotransferase (EC 2.7.1.40), encoded by 1598_._264_._peg_._1626.
- 2-Phospho-D-glycerate ⇌ H2O + Phosphoenolpyruvate in the cytosol. 2-phospho-D-glycerate hydro-lyase (phosphoenolpyruvate-forming) (EC 4.2.1.11), encoded by 1598_._264_._peg_._191 or 1598_._264_._peg_._505.
- NAD + Phosphate + Glyceraldehyde3-phosphate ⇌ NADH + H+ + 1,3-Bisphospho-D-glycerate in the cytosol. D-Glyceraldehyde-3-phosphate:NAD+ oxidoreductase(phosphorylating) (EC 1.2.1.12, 1.2.1.59), encoded by 1598_._264_._peg_._500.
- ATP + 3-Phosphoglycerate ⇌ ADP + 1,3-Bisphospho-D-glycerate in the cytosol. ATP:3-phospho-D-glycerate 1-phosphotransferase (EC 2.7.2.3), encoded by 1598_._264_._peg_._189 or 1598_._264_._peg_._501.
- H+ + 1,3-Bisphospho-D-glycerate ⇌ DPG in the cytosol. 3-phospho-D-glycerate 1,2-phosphomutase (EC 5.4.2.1, 5.4.2.4), encoded by 1598_._264_._peg_._690.
- Oxaloacetate + GTP → CO2 + GDP + Phosphoenolpyruvate in the cytosol. GTP:oxaloacetate carboxy-lyase (adding GTP;phosphoenolpyruvate-forming) (EC 4.1.1.32), encoded by 1598_._264_._peg_._2222.
- NAD + L-Lactate ⇌ NADH + Pyruvate + H+ in the cytosol. (S)-Lactate:NAD+ oxidoreductase (EC 1.1.1.27), encoded by (1598_._264_._peg_._1104 or 1598_._264_._peg_._1105 or 1598_._264_._peg_._1278 or 1598_._264_._peg_._1453 or 1598_._264_._peg_._1734 or 1598_._264_._peg_._1823 or 1598_._264_._peg_._1905 or 1598_._264_._peg_._1906 or 1598_._264_._peg_._1948) or (1598_._264_._peg_._1104 or 1598_._264_._peg_._1105 or 1598_._264_._peg_._1278 or 1598_._264_._peg_._1453 or 1598_._264_._peg_._1734 or 1598_._264_._peg_._1823 or 1598_._264_._peg_._1905 or 1598_._264_._peg_._1906 or 1598_._264_._peg_._1948).
- Pyruvate + TPP + H+ → CO2 + 2-Hydroxyethyl-ThPP in the cytosol. pyruvate:thiamin diphosphate acetaldehydetransferase (decarboxylating) (EC 1.2.4.1, 2.2.1.6, 4.1.1.1), encoded by 1598_._264_._peg_._969 or ((1598_._264_._peg_._1884 or 1598_._264_._peg_._2196) and 1598_._264_._peg_._2195).
- Lipoamide + 2-Hydroxyethyl-ThPP ⇌ TPP + S-Acetyldihydrolipoamide in the cytosol. 2-(alpha-Hydroxyethyl)thiamine diphosphate:lipoamide (EC 1.2.4.1), encoded by (1598_._264_._peg_._1884 or 1598_._264_._peg_._2196) and 1598_._264_._peg_._2195.
- Acetyl-CoA + Dihydrolipoamide ⇌ CoA + S-Acetyldihydrolipoamide in the cytosol. acetyl-CoA:enzyme N6-(dihydrolipoyl)lysine S-acetyltransferase (EC 2.3.1.12), encoded by 1598_._264_._peg_._1883.
- Glyceraldehyde3-phosphate ⇌ Glycerone-phosphate in the cytosol. D-glyceraldehyde-3-phosphate aldose-ketose-isomerase (EC 5.3.1.1), encoded by 1598_._264_._peg_._1357 or 1598_._264_._peg_._1609 or 1598_._264_._peg_._190.
- 2-Phospho-D-glycerate ⇌ 3-Phosphoglycerate in the cytosol. 2-Phospho-D-glycerate 2,3-phosphomutase (EC 5.4.2.1, 5.4.2.11, 5.4.2.12), encoded by 1598_._264_._peg_._1131 or 1598_._264_._peg_._986 or 1598_._264_._peg_._987.
- NAD + Ethanol ⇌ NADH + H+ + Acetaldehyde in the cytosol. Ethanol:NAD+ oxidoreductase (EC 1.1.1.1, 1.1.1.71), encoded by (1598_._264_._peg_._195 or 1598_._264_._peg_._1961 or 1598_._264_._peg_._2011 or 1598_._264_._peg_._2012 or 1598_._264_._peg_._2110 or 1598_._264_._peg_._599 or 1598_._264_._peg_._633) or (1598_._264_._peg_._195 or 1598_._264_._peg_._1961 or 1598_._264_._peg_._2011 or 1598_._264_._peg_._2012 or 1598_._264_._peg_._2110 or 1598_._264_._peg_._599 or 1598_._264_._peg_._633).
- Glucose-1-phosphate ⇌ D-glucose-6-phosphate in the cytosol. alpha-D-Glucose 1-phosphate 1,6-phosphomutase (EC 5.4.2.2, 5.4.2.5), encoded by 1598_._264_._peg_._1204.
- D-glucose-6-phosphate ⇌ beta-D-Glucose 6-phosphate in the cytosol. alpha-D-Glucose 6-phosphate ketol-isomerase (EC 5.1.3.15, 5.3.1.9), encoded by 1598_._264_._peg_._235.
- beta-D-Glucose 6-phosphate ⇌ D-fructose-6-phosphate in the cytosol. beta-D-Glucose 6-phosphate ketol-isomerase (EC 5.3.1.9), encoded by 1598_._264_._peg_._235.
- ATP + beta-D-Glucose ⇌ ADP + H+ + beta-D-Glucose 6-phosphate in the cytosol. ATP:beta-D-glucose 6-phosphotransferase (EC 2.7.1.1, 2.7.1.2), encoded by 1598_._264_._peg_._1487.
- D-Glucose ⇌ beta-D-Glucose in the cytosol. D-glucose 1-epimerase (EC 5.1.3.3), encoded by 1598_._264_._peg_._2017.